Metabolic pathways - Bacillus amyloliquefaciens DSM 7 (part 3 of 7)
KEGG pathway bao01100
Organism: Bacillus amyloliquefaciens DSM 7 (Prokaryotes > Bacteria > Bacilli > Bacillus)
The steps and any description are KEGG's general ones. This genome's genes are matched to them by orthology.

Bacilysin biosynthesis, prephenate => bacilysin (module M00787, complete in this genome):
(1) Prephenate <=> 3-[(4R)-4-Hydroxycyclohexa-1,5-dien-1-yl]-2-oxopropanoate. Prephenate <=> 3-[(4R)-4-Hydroxycyclohexa-1,5-dien-1-yl]-2-oxopropanoate + CO2 (R10934, EC 4.1.1.100). Catalysed by prephenate decarboxylase: bacA (BAMF_3607).
(2) 3-[(4R)-4-Hydroxycyclohexa-1,5-dien-1-yl]-2-oxopropanoate <=> 3-[(1E,4R)-4-Hydroxycyclohex-2-en-1-ylidene]-2-oxopropanoate (R11065, EC 5.3.3.19). Catalysed by 3-[(4R)-4-hydroxycyclohexa-1,5-dien-1-yl]-2-oxopropanoate isomerase: bacB (BAMF_3606).
(3) 3-[(1E,4R)-4-Hydroxycyclohex-2-en-1-ylidene]-2-oxopropanoate <=> (3E)-3-[(1R,5R,6S)-5-Hydroxy-7-oxabicyclo[4.1.0]heptan-2-ylidene]-2-oxopropanoate. Reaction R11066. No gene is listed for this step.
(4) (3E)-3-[(1R,5R,6S)-5-Hydroxy-7-oxabicyclo[4.1.0]heptan-2-ylidene]-2-oxopropanoate <=> 3-[(1R,2S,5R,6S)-5-Hydroxy-7-oxabicyclo[4.1.0]heptan-2-yl]-2-oxopropanoate. (3E)-3-[(1R,5R,6S)-5-Hydroxy-7-oxabicyclo[4.1.0]heptan-2-ylidene]-2-oxopropanoate + NADH + H+ <=> 3-[(1R,2S,5R,6S)-5-Hydroxy-7-oxabicyclo[4.1.0]heptan-2-yl]-2-oxopropanoate + NAD+ (R11067). Catalysed by bacilysin biosynthesis oxidoreductase BacG: ywfH (BAMF_3601).
(5) 3-[(1R,2S,5R,6S)-5-Hydroxy-7-oxabicyclo[4.1.0]heptan-2-yl]-2-oxopropanoate <=> L-Dihydroanticapsin. 3-[(1R,2S,5R,6S)-5-Hydroxy-7-oxabicyclo[4.1.0]heptan-2-yl]-2-oxopropanoate + L-Phenylalanine <=> L-Dihydroanticapsin + Phenylpyruvate (R11068). Catalysed by bacilysin biosynthesis transaminase BacF: bacF (BAMF_3602).
(6) L-Dihydroanticapsin <=> L-Anticapsin. L-Dihydroanticapsin + NAD+ <=> L-Anticapsin + NADH + H+ (R10917, EC 1.1.1.385). Catalysed by dihydroanticapsin dehydrogenase: bacC (BAMF_3605).
(7) L-Anticapsin <=> Bacilysin. L-Anticapsin + L-Alanine + ATP <=> Bacilysin + Orthophosphate + ADP (R11064, EC 6.3.2.49). Catalysed by L-alanine-L-anticapsin ligase: bacD (BAMF_3604).

Guanine ribonucleotide biosynthesis, IMP => GDP,GTP (module M00050, complete in this genome):
(1) IMP <=> Xanthosine 5'-phosphate. IMP + NAD+ + H2O <=> Xanthosine 5'-phosphate + NADH + H+ (R01130, EC 1.1.1.205). Catalysed by IMP dehydrogenase: guaB (BAMF_0009).
(2) Xanthosine 5'-phosphate <=> GMP. ATP + Xanthosine 5'-phosphate + Ammonia <=> AMP + Diphosphate + GMP (R01230, EC 6.3.5.2). Catalysed by GMP synthase (glutamine-hydrolysing): guaA (BAMF_0628). Alternatively: ATP + Xanthosine 5'-phosphate + L-Glutamine + H2O <=> AMP + Diphosphate + GMP + L-Glutamate (R01231, EC 6.3.5.2). Catalysed by GMP synthase (glutamine-hydrolysing): guaA.
(3) GMP <=> GDP. ATP + GMP <=> ADP + GDP (R00332, EC 2.7.4.8). Catalysed by guanylate kinase: gmk (BAMF_1640).
(4) GDP <=> GTP. ATP + GDP <=> ADP + GTP (R00330, EC 2.7.4.6). Catalysed by nucleoside-diphosphate kinase: ndk.

Pyrimidine ribonucleotide biosynthesis, UMP => UDP/UTP,CDP/CTP (module M00052, complete in this genome):
(1) UMP <=> UDP. ATP + UMP <=> ADP + UDP (R00158, EC 2.7.4.22). Catalysed by uridylate kinase: pyrH (BAMF_1723).
(2) UDP <=> UTP. ATP + UDP <=> ADP + UTP (R00156, EC 2.7.4.6). Catalysed by nucleoside-diphosphate kinase: ndk.
(3) UTP <=> CTP. ATP + UTP + Ammonia <=> ADP + Orthophosphate + CTP (R00571, EC 6.3.4.2). Catalysed by CTP synthase: pyrG (BAMF_3552). Alternatively: ATP + UTP + L-Glutamine + H2O <=> ADP + Orthophosphate + CTP + L-Glutamate (R00573, EC 6.3.4.2). Catalysed by CTP synthase: pyrG.
(4) CTP <=> CDP. ATP + CDP <=> ADP + CTP (R00570, EC 2.7.4.6). Catalysed by nucleoside-diphosphate kinase: ndk.

NAD biosynthesis, aspartate => quinolinate => NAD (module M00115, complete in this genome):
(1) L-Aspartate <=> Iminoaspartate. L-Aspartate + Oxygen <=> Iminoaspartate + Hydrogen peroxide (R00481, EC 1.4.3.16). Catalysed by L-aspartate oxidase: nadB (BAMF_2593).
(2) Iminoaspartate <=> Quinolinate. Quinolinate + 2 H2O + Orthophosphate <=> Iminoaspartate + Glycerone phosphate (R04292, EC 2.5.1.72). Catalysed by quinolinate synthase: nadA (BAMF_2591).
(3) Quinolinate <=> Nicotinate D-ribonucleotide. Nicotinate D-ribonucleotide + Diphosphate + CO2 <=> Quinolinate + 5-Phospho-alpha-D-ribose 1-diphosphate (R03348, EC 2.4.2.19). Catalysed by nicotinate-nucleotide pyrophosphorylase (carboxylating): nadC (BAMF_2592).
(4) Nicotinate D-ribonucleotide <=> Deamino-NAD+. ATP + Nicotinate D-ribonucleotide <=> Diphosphate + Deamino-NAD+ (R03005, EC 2.7.7.18). Catalysed by nicotinate-nucleotide adenylyltransferase: nadD (BAMF_2462).
(5) Deamino-NAD+ <=> NAD+. ATP + Deamino-NAD+ + Ammonia <=> AMP + Diphosphate + NAD+ (R00189, EC 6.3.1.5). Catalysed by NAD+ synthase: nadE (BAMF_0286).

Pantothenate biosynthesis, valine/L-aspartate => pantothenate (module M00119, complete in this genome):
(1) L-Valine <=> 3-Methyl-2-oxobutanoic acid. Reaction R01214 (ybgE, ilvK), as in step 5 of module M00019.
(2) 3-Methyl-2-oxobutanoic acid <=> 2-Dehydropantoate. 5,10-Methylenetetrahydrofolate + 3-Methyl-2-oxobutanoic acid + H2O <=> Tetrahydrofolate + 2-Dehydropantoate (R01226, EC 2.1.2.11). Catalysed by 3-methyl-2-oxobutanoate hydroxymethyltransferase: panB (BAMF_2143).
(3) 2-Dehydropantoate <=> (R)-Pantoate. (R)-Pantoate + NADP+ <=> 2-Dehydropantoate + NADPH + H+ (R02472, EC 1.1.1.169). Catalysed by 2-dehydropantoate 2-reductase: apbA (BAMF_1271), panE (BAMF_1518), ylbQ (BAMF_1585).
(4) New starting compound: L-Aspartate <=> beta-Alanine. L-Aspartate <=> beta-Alanine + CO2 (R00489, EC 4.1.1.11). Catalysed by aspartate 1-decarboxylase: panD (BAMF_2141).
(5) (R)-Pantoate + beta-Alanine <=> Pantothenate. ATP + (R)-Pantoate + beta-Alanine <=> AMP + Diphosphate + Pantothenate (R02473, EC 6.3.2.1). Catalysed by pantoate--beta-alanine ligase: panC (BAMF_2142).

Coenzyme A biosynthesis, pantothenate => CoA (module M00120, complete in this genome):
(1) Pantothenate <=> D-4'-Phosphopantothenate. ATP + Pantothenate <=> ADP + D-4'-Phosphopantothenate (R03018, EC 2.7.1.33). Catalysed by type I pantothenate kinase: coaA (BAMF_2273); type III pantothenate kinase: coaX (BAMF_0070).
(2) D-4'-Phosphopantothenate <=> (R)-4'-Phosphopantothenoyl-L-cysteine. CTP + D-4'-Phosphopantothenate + L-Cysteine <=> CMP + Diphosphate + (R)-4'-Phosphopantothenoyl-L-cysteine (R04231, EC 6.3.2.5). Catalysed by phosphopantothenoylcysteine decarboxylase / phosphopantothenate---cysteine ligase: coaBC (BAMF_1642).
(3) (R)-4'-Phosphopantothenoyl-L-cysteine <=> Pantetheine 4'-phosphate. (R)-4'-Phosphopantothenoyl-L-cysteine <=> Pantetheine 4'-phosphate + CO2 (R03269, EC 4.1.1.36). Catalysed by phosphopantothenoylcysteine decarboxylase / phosphopantothenate---cysteine ligase: coaBC.
(4) Pantetheine 4'-phosphate <=> Dephospho-CoA. ATP + Pantetheine 4'-phosphate <=> Diphosphate + Dephospho-CoA (R03035, EC 2.7.7.3). Catalysed by pantetheine-phosphate adenylyltransferase: coaD (BAMF_1576).
(5) Dephospho-CoA <=> CoA. ATP + Dephospho-CoA <=> ADP + CoA (R00130, EC 2.7.1.24). Catalysed by dephospho-CoA kinase: coaE (BAMF_2709).

Biotin biosynthesis, pimeloyl-ACP/CoA => biotin (module M00123, complete in this genome):
(1) Pimeloyl-[acyl-carrier protein] <=> 8-Amino-7-oxononanoate. Pimeloyl-[acyl-carrier protein] + L-Alanine <=> 8-Amino-7-oxononanoate + Acyl-carrier protein + CO2 (R10124, EC 2.3.1.47). Catalysed by 8-amino-7-oxononanoate synthase: bioF (BAMF_1922).
(2) New starting compound: Pimeloyl-CoA <=> 8-Amino-7-oxononanoate. Pimeloyl-CoA + L-Alanine <=> 8-Amino-7-oxononanoate + CoA + CO2 (R03210, EC 2.3.1.47). Catalysed by 8-amino-7-oxononanoate synthase: bioF.
(3) 8-Amino-7-oxononanoate <=> 7,8-Diaminononanoate. Reaction R03231. No gene is listed for this step.
Alternative to step 3: 8-Amino-7-oxononanoate <=> 7,8-Diaminononanoate. L-Lysine + 8-Amino-7-oxononanoate <=> L-2-Aminoadipate 6-semialdehyde + 7,8-Diaminononanoate (R10699, EC 2.6.1.105). Catalysed by lysine---8-amino-7-oxononanoate aminotransferase: bioK (BAMF_1923).
(4) 7,8-Diaminononanoate <=> Dethiobiotin. ATP + 7,8-Diaminononanoate + CO2 <=> ADP + Orthophosphate + Dethiobiotin (R03182, EC 6.3.3.3). Catalysed by dethiobiotin synthetase: bioD (BAMF_1921).
(5) Dethiobiotin <=> Biotin. Dethiobiotin + Sulfur donor + 2 S-Adenosyl-L-methionine + 2 e- + 2 H+ <=> Biotin + 2 L-Methionine + 2 5'-Deoxyadenosine (R01078, EC 2.8.1.6). Catalysed by biotin synthase: bioB (BAMF_1920).

Molybdenum cofactor biosynthesis, GTP => molybdenum cofactor (module M00880, complete in this genome):
(1) GTP <=> (8S)-3',8-Cyclo-7,8-dihydroguanosine 5'-triphosphate. GTP + S-Adenosyl-L-methionine + Reduced acceptor <=> (8S)-3',8-Cyclo-7,8-dihydroguanosine 5'-triphosphate + 5'-Deoxyadenosine + L-Methionine + Acceptor (R09394, EC 4.1.99.22). Catalysed by GTP 3',8-cyclase: moaA (BAMF_3508).
(2) (8S)-3',8-Cyclo-7,8-dihydroguanosine 5'-triphosphate <=> Precursor Z. (8S)-3',8-Cyclo-7,8-dihydroguanosine 5'-triphosphate + H2O <=> Precursor Z + Diphosphate (R11372, EC 4.6.1.17). Catalysed by cyclic pyranopterin monophosphate synthase: moaC (BAMF_0533).
(3) Precursor Z <=> Molybdopterin. Precursor Z + 2 Thiocarboxy-[sulfur-carrier protein] <=> Molybdopterin + 2 Sulfur-carrier protein (R09395, EC 2.8.1.12). Catalysed by molybdopterin synthase catalytic subunit: moaE (BAMF_1506).
(4) Molybdopterin <=> Adenylated molybdopterin. ATP + Molybdopterin <=> Diphosphate + Adenylated molybdopterin (R09726, EC 2.7.7.75). Catalysed by molybdopterin adenylyltransferase: moaB (BAMF_2738).
(5) Adenylated molybdopterin <=> Molybdoenzyme molybdenum cofactor. Adenylated molybdopterin + Molybdate <=> Molybdoenzyme molybdenum cofactor + AMP + H2O (R09735, EC 2.10.1.1). Catalysed by molybdopterin molybdotransferase: moeA (BAMF_1504).

Adenine ribonucleotide biosynthesis, IMP => ADP,ATP (module M00049, complete in this genome):
(1) IMP <=> N6-(1,2-Dicarboxyethyl)-AMP. GTP + IMP + L-Aspartate <=> GDP + Orthophosphate + N6-(1,2-Dicarboxyethyl)-AMP (R01135, EC 6.3.4.4). Catalysed by adenylosuccinate synthase: purA (BAMF_3860).
(2) N6-(1,2-Dicarboxyethyl)-AMP <=> AMP. N6-(1,2-Dicarboxyethyl)-AMP <=> Fumarate + AMP (R01083, EC 4.3.2.2). Catalysed by adenylosuccinate lyase: purB.
(3) AMP <=> ADP. ATP + AMP <=> 2 ADP (R00127, EC 2.7.4.3). Catalysed by adenylate kinase: adk (BAMF_0137).
(4) ADP <=> ATP. ATP + NDP <=> ADP + Nucleoside triphosphate (R00331, EC 2.7.4.6). Catalysed by nucleoside-diphosphate kinase: ndk.

Polyamine biosynthesis, arginine => agmatine => putrescine => spermidine (module M00133, complete in this genome):
(1) L-Arginine <=> Agmatine. L-Arginine <=> Agmatine + CO2 (R00566, EC 4.1.1.19). Catalysed by arginine decarboxylase: speA (BAMF_1540).
(2) Agmatine <=> Putrescine. Agmatine + H2O <=> Putrescine + Urea (R01157, EC 3.5.3.11). Catalysed by agmatinase: speB (BAMF_3574).
(3) New starting compound: S-Adenosyl-L-methionine <=> S-Adenosylmethioninamine. S-Adenosyl-L-methionine + H+ <=> S-Adenosylmethioninamine + CO2 (R00178, EC 4.1.1.50). Catalysed by S-adenosylmethionine decarboxylase: speD (BAMF_2704).
(4) S-Adenosylmethioninamine + Putrescine <=> Spermidine. S-Adenosylmethioninamine + Putrescine <=> 5'-Methylthioadenosine + Spermidine (R01920, EC 2.5.1.16). Catalysed by spermidine synthase: speE (BAMF_3575).

Formaldehyde assimilation, ribulose monophosphate pathway (module M00345, complete in this genome):
(1) D-Ribulose 5-phosphate + Formaldehyde <=> D-arabino-Hex-3-ulose 6-phosphate (R05338, EC 4.1.2.43). Catalysed by 3-hexulose-6-phosphate synthase: hxlA (BAMF_0310).
(2) D-arabino-Hex-3-ulose 6-phosphate <=> D-Fructose 6-phosphate (R05339, EC 5.3.1.27). Catalysed by 6-phospho-3-hexuloisomerase: hxlB (BAMF_0309).
(3) D-Fructose 6-phosphate <=> D-Fructose 1,6-bisphosphate. Reaction R00756 (pfkA), as in step 3 of module M00001.
(4) D-Fructose 1,6-bisphosphate <=> D-Glyceraldehyde 3-phosphate. Reaction R01068 (fbaA), as in step 4 of module M00001.

Histidine degradation, histidine => N-formiminoglutamate => glutamate (module M00045, complete in this genome):
(1) L-Histidine <=> Urocanate. L-Histidine <=> Urocanate + Ammonia (R01168, EC 4.3.1.3). Catalysed by histidine ammonia-lyase: hutH (BAMF_3758).
(2) Urocanate <=> 4-Imidazolone-5-propanoate. 4-Imidazolone-5-propanoate <=> Urocanate + H2O (R02914, EC 4.2.1.49). Catalysed by urocanate hydratase: hutU (BAMF_3759).
(3) 4-Imidazolone-5-propanoate <=> N-Formimino-L-glutamate. 4-Imidazolone-5-propanoate + H2O <=> N-Formimino-L-glutamate (R02288, EC 3.5.2.7). Catalysed by imidazolonepropionase: hutI (BAMF_3760).
(4) N-Formimino-L-glutamate <=> N-Formyl-L-glutamate. Reaction R02286. No gene is listed for this step.
(5) N-Formyl-L-glutamate <=> L-Glutamate. Reaction R00525. No gene is listed for this step.
Alternative to steps 4-5: N-Formimino-L-glutamate <=> L-Glutamate. N-Formimino-L-glutamate + H2O <=> L-Glutamate + Formamide (R02285, EC 3.5.3.8). Catalysed by formiminoglutamase: hutG (BAMF_3761).

Assimilatory sulfate reduction, sulfate => H2S (module M00176, complete in this genome):
(1) Sulfate <=> Adenylyl sulfate. ATP + Sulfate <=> Diphosphate + Adenylyl sulfate (R00529, EC 2.7.7.4). Catalysed by sulfate adenylyltransferase: sat (BAMF_1630).
(2) Adenylyl sulfate <=> 3'-Phosphoadenylyl sulfate. ATP + Adenylyl sulfate <=> ADP + 3'-Phosphoadenylyl sulfate (R00509, EC 2.7.1.25). Catalysed by adenylylsulfate kinase: cysC (BAMF_1631).
(3) 3'-Phosphoadenylyl sulfate <=> Sulfite. Thioredoxin + 3'-Phosphoadenylyl sulfate <=> Thioredoxin disulfide + Sulfite + Adenosine 3',5'-bisphosphate (R02021, EC 1.8.4.8). Catalysed by phosphoadenosine phosphosulfate reductase: cysH (BAMF_1628).
(4) Sulfite <=> Hydrogen sulfide. Hydrogen sulfide + 3 NADP+ + 3 H2O <=> Sulfite + 3 NADPH + 3 H+ (R00858, EC 1.8.1.2). Catalysed by sulfite reductase (NADPH) flavoprotein alpha-component: cysJ (BAMF_3191); sulfite reductase (NADPH) hemoprotein beta-component: cysI (BAMF_3190).

Betaine biosynthesis, choline => betaine (module M00555, complete in this genome):
(1) Choline <=> Betaine aldehyde. Choline + NAD+ <=> Betaine aldehyde + NADH + H+ (R08557, EC 1.1.1.1). Catalysed by choline dehydrogenase: gbsB (BAMF_2871). Alternatively: Choline + NADP+ <=> Betaine aldehyde + NADPH + H+ (R08558, EC 1.1.1.1). Catalysed by choline dehydrogenase: gbsB.
(2) Betaine aldehyde <=> Betaine. Betaine aldehyde + NAD+ + H2O <=> Betaine + NADH + 2 H+ (R02565, EC 1.2.1.8). Catalysed by betaine-aldehyde dehydrogenase: gbsA (BAMF_2872). Alternatively: Betaine aldehyde + NADP+ + H2O <=> Betaine + NADPH + 2 H+ (R02566, EC 1.2.1.8). Catalysed by betaine-aldehyde dehydrogenase: gbsA.

Glycine cleavage system (module M00621, complete in this genome):
(1) Glycine + Lipoylprotein <=> [Protein]-S8-aminomethyldihydrolipoyllysine + CO2 (R03425, EC 1.4.4.2). Catalysed by glycine cleavage system P protein (glycine dehydrogenase) subunit 1: gcvPA (BAMF_2359); glycine cleavage system P protein (glycine dehydrogenase) subunit 2: gcvPB (BAMF_2358).
(2) [Protein]-S8-aminomethyldihydrolipoyllysine + Tetrahydrofolate <=> Dihydrolipoylprotein + 5,10-Methylenetetrahydrofolate + Ammonia (R04125, EC 2.1.2.10). Catalysed by glycine cleavage system T protein (aminomethyltransferase): gcvT (BAMF_2360).
(3) Dihydrolipoylprotein <=> Lipoylprotein. Dihydrolipoylprotein + NAD+ <=> Lipoylprotein + NADH + H+ (R03815, EC 1.8.1.4). Catalysed by dihydrolipoyl dehydrogenase: acoL, pdhD, lpdV.
(4) From the substrate of step 2: Glycine + Tetrahydrofolate <=> Ammonia + 5,10-Methylenetetrahydrofolate. Glycine + Tetrahydrofolate + NAD+ <=> 5,10-Methylenetetrahydrofolate + Ammonia + CO2 + NADH + H+ (R01221, EC 1.4.1.27). Catalysed by glycine cleavage system P protein (glycine dehydrogenase) subunit 1: gcvPA; glycine cleavage system P protein (glycine dehydrogenase) subunit 2: gcvPB; dihydrolipoyl dehydrogenase: acoL, pdhD, lpdV; glycine cleavage system T protein (aminomethyltransferase): gcvT; glycine cleavage system H protein: yusH (BAMF_3120).

Galactose degradation, Leloir pathway, galactose => alpha-D-glucose-1P (module M00632, complete in this genome):
(1) D-Galactose <=> alpha-D-Galactose (R10619, EC 5.1.3.3). Catalysed by aldose 1-epimerase: yoxA (BAMF_1941).
(2) alpha-D-Galactose <=> alpha-D-Galactose 1-phosphate. ATP + alpha-D-Galactose <=> ADP + alpha-D-Galactose 1-phosphate (R01092, EC 2.7.1.6). Catalysed by galactokinase: galK (BAMF_3656).
(3) alpha-D-Galactose 1-phosphate + UDP-glucose <=> UDP-alpha-D-galactose + D-Glucose 1-phosphate. UDP-glucose + alpha-D-Galactose 1-phosphate <=> D-Glucose 1-phosphate + UDP-alpha-D-galactose (R00955, EC 2.7.7.12). Catalysed by UDPglucose--hexose-1-phosphate uridylyltransferase: galT (BAMF_3655).
(4) UDP-alpha-D-galactose <=> UDP-glucose. UDP-glucose <=> UDP-alpha-D-galactose (R00291, EC 5.1.3.2). Catalysed by UDP-glucose 4-epimerase: galE (BAMF_3720).

Leucine biosynthesis, 2-oxoisovalerate => 2-oxoisocaproate (module M00432, complete in this genome):
(1) 3-Methyl-2-oxobutanoic acid + Acetyl-CoA <=> alpha-Isopropylmalate. alpha-Isopropylmalate + CoA <=> Acetyl-CoA + 3-Methyl-2-oxobutanoic acid + H2O (R01213, EC 2.3.3.13). Catalysed by 2-isopropylmalate synthase: leuA (BAMF_2635).
(2) alpha-Isopropylmalate => (2R,3S)-3-Isopropylmalate. alpha-Isopropylmalate <=> 2-Isopropylmaleate + H2O (R03968, EC 4.2.1.33). Catalysed by 3-isopropylmalate/(R)-2-methylmalate dehydratase large subunit: leuC (BAMF_2633); 3-isopropylmalate/(R)-2-methylmalate dehydratase small subunit: leuD (BAMF_2632). Then: (2R,3S)-3-Isopropylmalate <=> 2-Isopropylmaleate + H2O (R04001, EC 4.2.1.33). Catalysed by 3-isopropylmalate/(R)-2-methylmalate dehydratase large subunit: leuC; 3-isopropylmalate/(R)-2-methylmalate dehydratase small subunit: leuD.
(3) (2R,3S)-3-Isopropylmalate <=> 4-Methyl-2-oxopentanoate. (2R,3S)-3-Isopropylmalate + NAD+ <=> (2S)-2-Isopropyl-3-oxosuccinate + NADH + H+ (R04426, EC 1.1.1.85). Catalysed by 3-isopropylmalate dehydrogenase: leuB (BAMF_2634). Then: 4-Methyl-2-oxopentanoate + CO2 <=> (2S)-2-Isopropyl-3-oxosuccinate (R01652). Non-enzymatic.

Fatty acid biosynthesis, initiation (module M00082, complete in this genome):
(1) Acetyl-CoA <=> Malonyl-CoA. ATP + Acetyl-CoA + HCO3- <=> ADP + Orthophosphate + Malonyl-CoA (R00742, EC 6.4.1.2). Catalysed by acetyl-CoA carboxylase, biotin carboxylase subunit: yngHA (BAMF_1932), accC (BAMF_2338); acetyl-CoA carboxylase carboxyl transferase subunit alpha: accA (BAMF_2723); acetyl-CoA carboxylase carboxyl transferase subunit beta: accD (BAMF_2724); acetyl-CoA carboxylase biotin carboxyl carrier protein: RBAM018360 (BAMF_1931), accB (BAMF_2339).
(2) Malonyl-CoA <=> Malonyl-[acyl-carrier protein]. Malonyl-CoA + Acyl-carrier protein <=> CoA + Malonyl-[acyl-carrier protein] (R01626, EC 2.3.1.39). Catalysed by [acyl-carrier-protein] S-malonyltransferase: fabD (BAMF_1662), ituD (BAMF_1914).
(3) From the substrate of step 1: Acetyl-CoA <=> Acetyl-[acyl-carrier protein]. Reaction R01624. No gene is listed for this step.
(4) Acetyl-[acyl-carrier protein] + Malonyl-[acyl-carrier protein] <=> Acetoacetyl-[acp]. Reaction R04355 (RBAM_006010, fabF), as in step 1 of module M00083.
Alternative to steps 3-4: Acetyl-CoA + Malonyl-[acyl-carrier protein] <=> Acetoacetyl-[acp]. Acetyl-CoA + Malonyl-[acyl-carrier protein] <=> Acetoacetyl-[acp] + CoA + CO2 (R10707, EC 2.3.1.180). Catalysed by 3-oxoacyl-[acyl-carrier-protein] synthase III: fabHB (BAMF_1110), fabHA (BAMF_1206).

dTDP-L-Rha biosynthesis, Glc-1P => dTDP-L-Rha (module M00793, complete in this genome):
(1) D-Glucose 1-phosphate <=> dTDP-glucose. dTTP + D-Glucose 1-phosphate <=> Diphosphate + dTDP-glucose (R02328, EC 2.7.7.24). Catalysed by glucose-1-phosphate thymidylyltransferase: spsI (BAMF_3619).
(2) dTDP-glucose <=> dTDP-4-oxo-6-deoxy-D-glucose. dTDP-glucose <=> dTDP-4-oxo-6-deoxy-D-glucose + H2O (R06513, EC 4.2.1.46). Catalysed by dTDP-glucose 4,6-dehydratase: spsJ (BAMF_3618).
(3) dTDP-4-oxo-6-deoxy-D-glucose <=> dTDP-4-dehydro-beta-L-rhamnose (R06514, EC 5.1.3.13). Catalysed by dTDP-4-dehydrorhamnose 3,5-epimerase: spsL (BAMF_3616).
(4) dTDP-4-dehydro-beta-L-rhamnose <=> dTDP-L-rhamnose. dTDP-L-rhamnose + NADP+ <=> dTDP-4-dehydro-beta-L-rhamnose + NADPH + H+ (R02777, EC 1.1.1.133). Catalysed by dTDP-4-dehydrorhamnose reductase: spsK (BAMF_3617).

Proline metabolism (module M00972, complete in this genome):
(1) L-Ornithine <=> L-Glutamate 5-semialdehyde. L-Ornithine + 2-Oxoglutarate <=> L-Glutamate 5-semialdehyde + L-Glutamate (R00667, EC 2.6.1.13). Catalysed by ornithine--oxo-acid transaminase: rocD (BAMF_3845).
(2) L-Glutamate 5-semialdehyde <=> (S)-1-Pyrroline-5-carboxylate. L-Glutamate 5-semialdehyde <=> (S)-1-Pyrroline-5-carboxylate + H2O (R03314). Non-enzymatic.
(3) (S)-1-Pyrroline-5-carboxylate <=> L-Proline. L-Proline + NAD+ <=> (S)-1-Pyrroline-5-carboxylate + NADH + H+ (R01248, EC 1.5.1.2). Catalysed by pyrroline-5-carboxylate reductase: proH (BAMF_1954), proI (BAMF_2277). Alternatively: L-Proline + NADP+ <=> (S)-1-Pyrroline-5-carboxylate + NADPH + H+ (R01251, EC 1.5.1.2). Catalysed by pyrroline-5-carboxylate reductase: proH, proI.
(4) L-Proline <=> (S)-1-Pyrroline-5-carboxylate. L-Proline + Quinone <=> (S)-1-Pyrroline-5-carboxylate + Hydroquinone (R01253, EC 1.5.5.2). Catalysed by proline dehydrogenase: ycgM (BAMF_0293), fadM (BAMF_3126).

Thiamine salvage pathway, HMP/HET => TMP (module M00899, complete in this genome):
(1) 5-(2-Hydroxyethyl)-4-methylthiazole <=> 4-Methyl-5-(2-phosphooxyethyl)thiazole. ATP + 5-(2-Hydroxyethyl)-4-methylthiazole <=> ADP + 4-Methyl-5-(2-phosphooxyethyl)thiazole (R04448, EC 2.7.1.50). Catalysed by hydroxyethylthiazole kinase: thiM (BAMF_3667).
(2) New starting compound: 4-Amino-5-hydroxymethyl-2-methylpyrimidine <=> 4-Amino-2-methyl-5-(phosphooxymethyl)pyrimidine. ATP + 4-Amino-5-hydroxymethyl-2-methylpyrimidine <=> ADP + 4-Amino-2-methyl-5-(phosphooxymethyl)pyrimidine (R03471, EC 2.7.1.49). Catalysed by hydroxymethylpyrimidine/phosphomethylpyrimidine kinase: thiD.
(3) 4-Amino-2-methyl-5-(phosphooxymethyl)pyrimidine <=> 4-Amino-5-hydroxymethyl-2-methylpyrimidine diphosphate. Reaction R04509 (thiD), as in step 7 of module M00895.
(4) 4-Amino-5-hydroxymethyl-2-methylpyrimidine diphosphate + 4-Methyl-5-(2-phosphooxyethyl)thiazole <=> Thiamin monophosphate. 4-Amino-5-hydroxymethyl-2-methylpyrimidine diphosphate + 4-Methyl-5-(2-phosphooxyethyl)thiazole <=> Diphosphate + Thiamin monophosphate (R03223, EC 2.5.1.3). Catalysed by thiamine-phosphate pyrophosphorylase: thiE.

Serine biosynthesis, glycerate-3P => serine (module M00020, complete in this genome):
(1) 3-Phospho-D-glycerate <=> 3-Phosphonooxypyruvate. 3-Phospho-D-glycerate + NAD+ <=> 3-Phosphonooxypyruvate + NADH + H+ (R01513, EC 1.1.1.95). Catalysed by D-3-phosphoglycerate dehydrogenase / 2-oxoglutarate reductase: yoaD (BAMF_1971), serA (BAMF_2207).
(2) 3-Phosphonooxypyruvate <=> O-Phospho-L-serine. O-Phospho-L-serine + 2-Oxoglutarate <=> 3-Phosphonooxypyruvate + L-Glutamate (R04173, EC 2.6.1.52). Catalysed by phosphoserine aminotransferase: serC (BAMF_1096).
(3) O-Phospho-L-serine <=> L-Serine. O-Phospho-L-serine + H2O <=> L-Serine + Orthophosphate (R00582, EC 3.1.3.3). Catalysed by phosphoserine phosphatase: ysaA (BAMF_2697).

C10-C20 isoprenoid biosynthesis, bacteria (module M00364, complete in this genome):
(1) Dimethylallyl diphosphate + Isopentenyl diphosphate <=> Geranyl diphosphate. Dimethylallyl diphosphate + Isopentenyl diphosphate <=> Diphosphate + Geranyl diphosphate (R01658, EC 2.5.1.1). Catalysed by geranylgeranyl diphosphate synthase, type II: ispA3 (BAMF_2332).
(2) Geranyl diphosphate + Isopentenyl diphosphate <=> trans,trans-Farnesyl diphosphate. Geranyl diphosphate + Isopentenyl diphosphate <=> Diphosphate + trans,trans-Farnesyl diphosphate (R02003, EC 2.5.1.10). Catalysed by geranylgeranyl diphosphate synthase, type II: ispA3.
(3) trans,trans-Farnesyl diphosphate + Isopentenyl diphosphate <=> Geranylgeranyl diphosphate. trans,trans-Farnesyl diphosphate + Isopentenyl diphosphate <=> Diphosphate + Geranylgeranyl diphosphate (R02061, EC 2.5.1.29). Catalysed by geranylgeranyl diphosphate synthase, type II: ispA3.

Proline biosynthesis, glutamate => proline (module M00015, complete in this genome):
(1) L-Glutamate <=> L-Glutamyl 5-phosphate. ATP + L-Glutamate <=> ADP + L-Glutamyl 5-phosphate (R00239, EC 2.7.2.11). Catalysed by glutamate 5-kinase: proB (BAMF_1396), proJ (BAMF_1953).
(2) L-Glutamyl 5-phosphate <=> L-Glutamate 5-semialdehyde. L-Glutamate 5-semialdehyde + Orthophosphate + NADP+ <=> L-Glutamyl 5-phosphate + NADPH + H+ (R03313, EC 1.2.1.41). Catalysed by glutamate-5-semialdehyde dehydrogenase: proA (BAMF_1397).
(3) L-Glutamate 5-semialdehyde <=> (S)-1-Pyrroline-5-carboxylate. L-Glutamate 5-semialdehyde <=> (S)-1-Pyrroline-5-carboxylate + H2O (R03314). Non-enzymatic.
(4) (S)-1-Pyrroline-5-carboxylate <=> L-Proline. Reaction R01251 (proH, proI), as in step 3 of module M00972.

UDP-Glc biosynthesis, Glc => UDP-Glc (module M00549, complete in this genome):
(1) alpha-D-Glucose <=> alpha-D-Glucose 6-phosphate. Reaction R01786 (glcK), as in step 1 of module M00001.
(2) alpha-D-Glucose 6-phosphate <=> D-Glucose 1-phosphate. D-Glucose 1-phosphate <=> alpha-D-Glucose 6-phosphate (R00959, EC 5.4.2.2). Catalysed by phosphoglucomutase: pgcA (BAMF_1027).
(3) D-Glucose 1-phosphate <=> UDP-glucose. UTP + D-Glucose 1-phosphate <=> Diphosphate + UDP-glucose (R00289, EC 2.7.7.9). Catalysed by UTP--glucose-1-phosphate uridylyltransferase: yngB (BAMF_1926), gtaB (BAMF_3408).

Phosphatidylethanolamine (PE) biosynthesis, PA => PS => PE (module M00093, complete in this genome):
(1) Phosphatidate <=> CDP-diacylglycerol. CTP + Phosphatidate <=> Diphosphate + CDP-diacylglycerol (R01799, EC 2.7.7.41). Catalysed by phosphatidate cytidylyltransferase: cdsA (BAMF_1726).
(2) CDP-diacylglycerol <=> Phosphatidylserine. CDP-diacylglycerol + L-Serine <=> CMP + Phosphatidylserine (R01800, EC 2.7.8.8). Catalysed by CDP-diacylglycerol---serine O-phosphatidyltransferase: pssA (BAMF_0212).
(3) Phosphatidylserine <=> Phosphatidylethanolamine. Phosphatidylserine <=> Phosphatidylethanolamine + CO2 (R02055, EC 4.1.1.65). Catalysed by phosphatidylserine decarboxylase: psd (BAMF_0214).

Arginine biosynthesis, ornithine => arginine (module M00844, complete in this genome):
(1) Carbamoyl phosphate + L-Ornithine <=> L-Citrulline. Carbamoyl phosphate + L-Ornithine <=> Orthophosphate + L-Citrulline (R01398, EC 2.1.3.3). Catalysed by ornithine carbamoyltransferase: argF (BAMF_1198).
(2) L-Citrulline + L-Aspartate <=> N-(L-Arginino)succinate. ATP + L-Citrulline + L-Aspartate <=> AMP + Diphosphate + N-(L-Arginino)succinate (R01954, EC 6.3.4.5). Catalysed by argininosuccinate synthase: argG (BAMF_2737).
(3) N-(L-Arginino)succinate <=> L-Arginine + Fumarate. N-(L-Arginino)succinate <=> Fumarate + L-Arginine (R01086, EC 4.3.2.1). Catalysed by argininosuccinate lyase: argH (BAMF_2736).

Lipoic acid biosynthesis, animals and bacteria, octanoyl-ACP => dihydrolipoyl-H => dihydrolipoyl-E2 (module M00883, complete in this genome):
(1) Octanoyl-[acp] <=> [Glycine cleavage system H]-N6-octanoyl-L-lysine. Octanoyl-[acp] + Glycine cleavage system H <=> [Glycine cleavage system H]-N6-octanoyl-L-lysine + Acyl-carrier protein (R12428, EC 2.3.1.181). Catalysed by lipoyl(octanoyl) transferase: yqhM (BAMF_2356).
(2) [Glycine cleavage system H]-N6-octanoyl-L-lysine <=> Dihydrolipoylprotein. [Glycine cleavage system H]-N6-octanoyl-L-lysine + [Fe-S] cluster scaffold protein carrying a [4Fe-4S]2+ cluster + 2 S-Adenosyl-L-methionine + 2 Reduced [2Fe-2S] ferredoxin + 8 H+ <=> Dihydrolipoylprotein + [Fe-S] cluster scaffold protein + 2 Hydrogen sulfide + 4 Fe2+ + 2 L-Methionine + 2 5'-Deoxyadenosine + 2 Oxidized [2Fe-2S] ferredoxin (R12424, EC 2.8.1.8). Catalysed by lipoyl synthase: lipA (BAMF_3036).
(3) Dihydrolipoylprotein <=> Enzyme N6-(dihydrolipoyl)lysine. Dihydrolipoylprotein + Lipoyl-carrier protein E2 <=> Glycine cleavage system H + Enzyme N6-(dihydrolipoyl)lysine (R12432, EC 2.3.1.204). Catalysed by lipoyl-[GcvH]:protein N-lipoyltransferase: ywfL (BAMF_3595).

Cysteine biosynthesis, serine => cysteine (module M00021, complete in this genome):
(1) L-Serine <=> O-Acetyl-L-serine. L-Serine + Acetyl-CoA <=> O-Acetyl-L-serine + CoA (R00586, EC 2.3.1.30). Catalysed by serine O-acetyltransferase: cysE (BAMF_0093).
(2) O-Acetyl-L-serine + Hydrogen sulfide <=> L-Cysteine. O-Acetyl-L-serine + Hydrogen sulfide <=> L-Cysteine + Acetate (R00897, EC 2.5.1.47). Catalysed by cysteine synthase: cysK (BAMF_0073), ytkP (BAMF_2796).

Phosphate acetyltransferase-acetate kinase pathway, acetyl-CoA => acetate (module M00579, complete in this genome):
(1) Acetyl-CoA <=> Acetyl phosphate. Acetyl-CoA + Orthophosphate <=> CoA + Acetyl phosphate (R00230, EC 2.3.1.8). Catalysed by phosphate acetyltransferase: pta (BAMF_3598).
(2) Acetyl phosphate <=> Acetate. ATP + Acetate <=> ADP + Acetyl phosphate (R00315, EC 2.7.2.1). Catalysed by acetate kinase: ackA (BAMF_2739).

beta-Oxidation (module M00087, partly present):
(1) Palmitoyl-CoA <=> trans-Hexadec-2-enoyl-CoA. Reaction R01279. No gene is listed for this step.
(2) trans-Hexadec-2-enoyl-CoA <=> (S)-3-Hydroxyhexadecanoyl-CoA. (S)-3-Hydroxyhexadecanoyl-CoA <=> trans-Hexadec-2-enoyl-CoA + H2O (R04738, EC 4.2.1.17). Catalysed by enoyl-CoA hydratase: fadB (BAMF_2659).
(3) (S)-3-Hydroxyhexadecanoyl-CoA <=> 3-Oxopalmitoyl-CoA. (S)-3-Hydroxyhexadecanoyl-CoA + NAD+ <=> 3-Oxopalmitoyl-CoA + NADH + H+ (R04737, EC 1.1.1.35). Catalysed by 3-hydroxyacyl-CoA dehydrogenase: fadN (BAMF_3124).
(4) 3-Oxopalmitoyl-CoA <=> Tetradecanoyl-CoA + Acetyl-CoA. Tetradecanoyl-CoA + Acetyl-CoA <=> CoA + 3-Oxopalmitoyl-CoA (R03991, EC 2.3.1.16). Catalysed by acetyl-CoA acyltransferase: fadA (BAMF_3123).
(5) Tetradecanoyl-CoA <=> trans-Tetradec-2-enoyl-CoA. Reaction R03990. No gene is listed for this step.
(6) trans-Tetradec-2-enoyl-CoA <=> (S)-3-Hydroxytetradecanoyl-CoA. (S)-3-Hydroxytetradecanoyl-CoA <=> trans-Tetradec-2-enoyl-CoA + H2O (R04740, EC 4.2.1.17). Catalysed by enoyl-CoA hydratase: fadB.
(7) (S)-3-Hydroxytetradecanoyl-CoA <=> 3-Oxotetradecanoyl-CoA. (S)-3-Hydroxytetradecanoyl-CoA + NAD+ <=> 3-Oxotetradecanoyl-CoA + NADH (R04739, EC 1.1.1.35). Catalysed by 3-hydroxyacyl-CoA dehydrogenase: fadN.
(8) 3-Oxotetradecanoyl-CoA <=> Lauroyl-CoA + Acetyl-CoA. Lauroyl-CoA + Acetyl-CoA <=> CoA + 3-Oxotetradecanoyl-CoA (R03858, EC 2.3.1.16). Catalysed by acetyl-CoA acyltransferase: fadA.
(9) Lauroyl-CoA <=> 2-trans-Dodecenoyl-CoA. Reaction R03857. No gene is listed for this step.
(10) 2-trans-Dodecenoyl-CoA <=> (S)-3-Hydroxydodecanoyl-CoA. (S)-3-Hydroxydodecanoyl-CoA <=> 2-trans-Dodecenoyl-CoA + H2O (R04170, EC 4.2.1.17). Catalysed by enoyl-CoA hydratase: fadB.
(11) (S)-3-Hydroxydodecanoyl-CoA <=> 3-Oxododecanoyl-CoA. (S)-3-Hydroxydodecanoyl-CoA + NAD+ <=> 3-Oxododecanoyl-CoA + NADH + H+ (R04741, EC 1.1.1.35). Catalysed by 3-hydroxyacyl-CoA dehydrogenase: fadN.
(12) 3-Oxododecanoyl-CoA <=> Decanoyl-CoA + Acetyl-CoA. Decanoyl-CoA + Acetyl-CoA <=> CoA + 3-Oxododecanoyl-CoA (R04742, EC 2.3.1.16). Catalysed by acetyl-CoA acyltransferase: fadA.
(13) Decanoyl-CoA <=> trans-Dec-2-enoyl-CoA. Reaction R04754. No gene is listed for this step.
(14) trans-Dec-2-enoyl-CoA <=> (S)-Hydroxydecanoyl-CoA. (S)-Hydroxydecanoyl-CoA <=> trans-Dec-2-enoyl-CoA + H2O (R04744, EC 4.2.1.17). Catalysed by enoyl-CoA hydratase: fadB.
(15) (S)-Hydroxydecanoyl-CoA <=> 3-Oxodecanoyl-CoA. (S)-Hydroxydecanoyl-CoA + NAD+ <=> 3-Oxodecanoyl-CoA + NADH + H+ (R04743, EC 1.1.1.35). Catalysed by 3-hydroxyacyl-CoA dehydrogenase: fadN.
(16) 3-Oxodecanoyl-CoA <=> Octanoyl-CoA + Acetyl-CoA. Octanoyl-CoA + Acetyl-CoA <=> CoA + 3-Oxodecanoyl-CoA (R03778, EC 2.3.1.16). Catalysed by acetyl-CoA acyltransferase: fadA.
(17) Octanoyl-CoA <=> trans-Oct-2-enoyl-CoA. Reaction R03777. No gene is listed for this step.
(18) trans-Oct-2-enoyl-CoA <=> (S)-3-Hydroxyoctanoyl-CoA. (S)-3-Hydroxyoctanoyl-CoA <=> trans-Oct-2-enoyl-CoA + H2O (R04746, EC 4.2.1.17). Catalysed by enoyl-CoA hydratase: fadB.
(19) (S)-3-Hydroxyoctanoyl-CoA <=> 3-Oxooctanoyl-CoA. (S)-3-Hydroxyoctanoyl-CoA + NAD+ <=> 3-Oxooctanoyl-CoA + NADH + H+ (R04745, EC 1.1.1.35). Catalysed by 3-hydroxyacyl-CoA dehydrogenase: fadN.
(20) 3-Oxooctanoyl-CoA <=> Hexanoyl-CoA + Acetyl-CoA. Hexanoyl-CoA + Acetyl-CoA <=> CoA + 3-Oxooctanoyl-CoA (R04747, EC 2.3.1.16). Catalysed by acetyl-CoA acyltransferase: fadA.
(21) Hexanoyl-CoA <=> trans-Hex-2-enoyl-CoA. Reaction R04751. No gene is listed for this step.
(22) trans-Hex-2-enoyl-CoA <=> (S)-Hydroxyhexanoyl-CoA. Reaction R04749. No gene is listed for this step.
(23) (S)-Hydroxyhexanoyl-CoA <=> 3-Oxohexanoyl-CoA. (S)-Hydroxyhexanoyl-CoA + NAD+ <=> 3-Oxohexanoyl-CoA + NADH + H+ (R04748, EC 1.1.1.35). Catalysed by 3-hydroxyacyl-CoA dehydrogenase: fadN.
(24) 3-Oxohexanoyl-CoA <=> Butanoyl-CoA + Acetyl-CoA. Acetyl-CoA + Butanoyl-CoA <=> CoA + 3-Oxohexanoyl-CoA (R01177, EC 2.3.1.16, 2.3.1.9). Catalysed by acetyl-CoA C-acetyltransferase: yhfS (BAMF_1122), mmgA (BAMF_2315); acetyl-CoA acyltransferase: fadA.
(25) Butanoyl-CoA <=> Crotonoyl-CoA. Reaction R01175. No gene is listed for this step.
(26) Crotonoyl-CoA <=> (S)-3-Hydroxybutanoyl-CoA. (S)-3-Hydroxybutanoyl-CoA <=> Crotonoyl-CoA + H2O (R03026, EC 4.2.1.150, 4.2.1.17). Catalysed by short-chain-enoyl-CoA hydratase: yngF (BAMF_1929); enoyl-CoA hydratase: fadB.
(27) (S)-3-Hydroxybutanoyl-CoA <=> Acetoacetyl-CoA. (S)-3-Hydroxybutanoyl-CoA + NAD+ <=> Acetoacetyl-CoA + NADH + H+ (R01975, EC 1.1.1.35). Catalysed by 3-hydroxyacyl-CoA dehydrogenase: fadN.
